One subsystem of Path2Models BMID000000141622, a genome-scale metabolic model of Micromonospora aurantiaca (strain ATCC 27029 / DSM 43813 / JCM 10878 / NBRC 16125 / INA 9442): 1 reaction and 3 genes.
The model assigns no subsystems; reactions are grouped by the KEGG pathway of their KEGG reaction, so a group may be only a fragment of its pathway. Arrows are two-way because the pipeline did not curate directions.

reaction | equation | compartment | EC | gene rule | PMID
R08034 | 2,4-Diamino-6-nitrotoluene <-> 2,4-Diamino-6-hydroxylaminotoluene | intracellular | 1.12.7.2, 1.12.99.6, 1.2.7.1, 1.2.7.4, 1.2.99.2, 2.1.1.245 | Micau_1915 or Micau_1916 or Micau_1917 | -

Genes: Micau_1915, Micau_1916, Micau_1917

Subsystem: Nitrotoluene degradation